Bile acid metabolism in Escherichia coli STEC EH250
Subsystem of AGORA2 Escherichia coli STEC EH250, a genome-scale metabolic model of Escherichia coli STEC EH250, version 2.01. It holds 3 reactions.

reaction | equation | compartment | EC | gene rule | PMID
7-alpha-hydroxysteroid dehydrogenase | Cholate + NAD+ <-> 3alpha,12alpha-Dihydroxy-7-oxo-5beta-cholanate + H+ + NADH | cytosol | - | - | -
7-alpha hydroxysteroid dehydrogenase, NAD+ dependent, cholate specific, periplasmatic | Cholate [periplasm] + NAD+ [cytosol] <-> 3alpha,12alpha-Dihydroxy-7-oxo-5beta-cholanate [periplasm] + H+ [cytosol] + NADH [cytosol] | several | - | - | -
7-alpha hydroxysteroid dehydrogenase, NAD+ dependent, chenodeoxycholate specific, periplasmatic | chenodeoxycholate [periplasm] + NAD+ [cytosol] <-> 7-Dehydrochenodeoxycholate [periplasm] + H+ [cytosol] + NADH [cytosol] | several | - | - | -